Pathway: Biosynthesis of cofactors - Neomonachus schauinslandi (Hawaiian monk seal)
KEGG pathway nsu01240
Organism: Neomonachus schauinslandi (Hawaiian monk seal) (Eukaryotes > Animals > Mammals > Carnivora)
Projected from a reference pathway through KEGG orthologs, so not all of it need apply to this organism.
Class: Pathway map

Heme biosynthesis, animals and fungi, glycine => heme (module M00868, complete in this genome):
1) Glycine => 5-Aminolevulinate. Succinyl-CoA + Glycine <=> 5-Aminolevulinate + CoA + CO2 (R00830, EC 2.3.1.37). Catalysed by 5-aminolevulinate synthase: ALAS1 (110585023), ALAS2 (110589838).
2) 5-Aminolevulinate => Porphobilinogen. 2 5-Aminolevulinate <=> Porphobilinogen + 2 H2O (R00036, EC 4.2.1.24). Catalysed by porphobilinogen synthase: ALAD (110581394).
3) Porphobilinogen => Hydroxymethylbilane. 4 Porphobilinogen + H2O <=> Hydroxymethylbilane + 4 Ammonia (R00084, EC 2.5.1.61). Catalysed by hydroxymethylbilane synthase: HMBS (110586372).
4) Hydroxymethylbilane => Uroporphyrinogen III. Hydroxymethylbilane <=> Uroporphyrinogen III + H2O (R03165, EC 4.2.1.75). Catalysed by uroporphyrinogen-III synthase: UROS (110592718).
5) Uroporphyrinogen III => Coproporphyrinogen III. Uroporphyrinogen III <=> Coproporphyrinogen III + 4 CO2 (R03197, EC 4.1.1.37). Catalysed by uroporphyrinogen decarboxylase: UROD (110575260).
6) Coproporphyrinogen III => Protoporphyrinogen IX. Coproporphyrinogen III + Oxygen <=> Protoporphyrinogen IX + 2 CO2 + 2 H2O (R03220, EC 1.3.3.3). Catalysed by coproporphyrinogen III oxidase: CPOX (110578436).
7) Protoporphyrinogen IX => Protoporphyrin. Protoporphyrinogen IX + 3 Oxygen <=> Protoporphyrin + 3 Hydrogen peroxide (R03222, EC 1.3.3.4). Catalysed by protoporphyrinogen/coproporphyrinogen III oxidase: PPOX (110573393).
8) Protoporphyrin => Heme. Protoporphyrin + Fe2+ <=> Heme + 2 H+ (R00310, EC 4.98.1.1). Catalysed by protoporphyrin/coproporphyrin ferrochelatase: FECH (110577126).

NAD biosynthesis, tryptophan => quinolinate => NAD (module M00912, complete in this genome):
1) L-Tryptophan => L-Formylkynurenine. L-Tryptophan + Oxygen <=> L-Formylkynurenine (R00678, EC 1.13.11.11, 1.13.11.52). Catalysed by tryptophan 2,3-dioxygenase: TDO2 (110588482); indoleamine 2,3-dioxygenase: IDO1 (110573100), IDO2 (110573101).
2) L-Formylkynurenine => L-Kynurenine. L-Formylkynurenine + H2O <=> Formate + L-Kynurenine (R01959, EC 3.5.1.9). Catalysed by arylformamidase: AFMID (110572502).
3) L-Kynurenine => 3-Hydroxy-L-kynurenine. L-Kynurenine + Oxygen + NADPH + H+ <=> 3-Hydroxy-L-kynurenine + NADP+ + H2O (R01960, EC 1.14.13.9). Catalysed by kynurenine 3-monooxygenase: KMO (110574065).
4) 3-Hydroxy-L-kynurenine => 3-Hydroxyanthranilate. 3-Hydroxy-L-kynurenine + H2O <=> 3-Hydroxyanthranilate + L-Alanine (R02668, EC 3.7.1.3). Catalysed by kynureninase: KYNU (110585746).
5) 3-Hydroxyanthranilate => 2-Amino-3-carboxymuconate semialdehyde. 3-Hydroxyanthranilate + Oxygen <=> 2-Amino-3-carboxymuconate semialdehyde (R02665, EC 1.13.11.6). Catalysed by 3-hydroxyanthranilate 3,4-dioxygenase: HAAO (110590400).
6) 2-Amino-3-carboxymuconate semialdehyde => Quinolinate. Quinolinate + H2O <=> 2-Amino-3-carboxymuconate semialdehyde (R04293). Non-enzymatic.
7) Quinolinate => Nicotinate D-ribonucleotide. Nicotinate D-ribonucleotide + Diphosphate + CO2 <=> Quinolinate + 5-Phospho-alpha-D-ribose 1-diphosphate (R03348, EC 2.4.2.19). Catalysed by nicotinate-nucleotide pyrophosphorylase (carboxylating): QPRT (110589787).
8) Nicotinate D-ribonucleotide => Deamino-NAD+. ATP + Nicotinate D-ribonucleotide <=> Diphosphate + Deamino-NAD+ (R03005, EC 2.7.7.1, 2.7.7.18). Catalysed by nicotinamide mononucleotide adenylyltransferase: NMNAT3 (110570706), NMNAT2 (110574117), NMNAT1 (110574655), 110590785.
9) Deamino-NAD+ => NAD+. ATP + Deamino-NAD+ + L-Glutamine + H2O <=> AMP + Diphosphate + NAD+ + L-Glutamate (R00257, EC 6.3.5.1). Catalysed by NAD+ synthase (glutamine-hydrolysing): NADSYN1 (110576216).

Ubiquinone biosynthesis, eukaryotes, 4-hydroxybenzoate + polyprenyl-PP => ubiquinone (module M00128, complete in this genome):
1) 4-Hydroxybenzoate + all-trans-Polyprenyl diphosphate => 4-Hydroxy-3-polyprenylbenzoate. all-trans-Polyprenyl diphosphate + 4-Hydroxybenzoate <=> 4-Hydroxy-3-polyprenylbenzoate + Diphosphate (R05000, EC 2.5.1.39). Catalysed by 4-hydroxybenzoate polyprenyltransferase: COQ2 (110591423).
2) 4-Hydroxy-3-polyprenylbenzoate => 3,4-Dihydroxy-5-polyprenylbenzoate. 4-Hydroxy-3-polyprenylbenzoate + 2 Reduced [2Fe-2S] ferredoxin + Oxygen + 2 H+ <=> 3,4-Dihydroxy-5-polyprenylbenzoate + 2 Oxidized [2Fe-2S] ferredoxin + H2O (R08770, EC 1.14.15.45). Catalysed by 4-hydroxy-3-polyprenylbenzoate 5-hydroxylase / 2-methoxy-6-polyprenylphenol 4-hydroxylase: COQ6 (110571434).
3) 3,4-Dihydroxy-5-polyprenylbenzoate => 3-Methoxy-4-hydroxy-5-polyprenylbenzoate. 3,4-Dihydroxy-5-polyprenylbenzoate + S-Adenosyl-L-methionine <=> 3-Methoxy-4-hydroxy-5-polyprenylbenzoate + S-Adenosyl-L-homocysteine (R08771, EC 2.1.1.114). Catalysed by polyprenyldihydroxybenzoate methyltransferase / 3-demethylubiquinol 3-O-methyltransferase: COQ3 (110583330).
4) 3-Methoxy-4-hydroxy-5-polyprenylbenzoate => 2-Polyprenyl-6-methoxyphenol. 3-Methoxy-4-hydroxy-5-polyprenylbenzoate <=> 2-Polyprenyl-6-methoxyphenol + CO2 (R08772, EC 4.1.1.130). Catalysed by 4-hydroxy-3-methoxy-5-polyprenylbenzoate decarboxylase: COQ4 (110581491).
5) 2-Polyprenyl-6-methoxyphenol => 2-Methoxy-6-all-trans-polyprenyl-1,4-benzoquinol. 2-Polyprenyl-6-methoxyphenol + 2 Reduced [2Fe-2S] ferredoxin + Oxygen + 2 H+ <=> 2-Methoxy-6-all-trans-polyprenyl-1,4-benzoquinol + 2 Oxidized [2Fe-2S] ferredoxin + H2O (R13426, EC 1.14.15.46). Catalysed by 4-hydroxy-3-polyprenylbenzoate 5-hydroxylase / 2-methoxy-6-polyprenylphenol 4-hydroxylase: COQ6.
6) 2-Methoxy-6-all-trans-polyprenyl-1,4-benzoquinol => 5-Methoxy-2-methyl-3-(all-trans-polyprenyl)benzene-1,4-diol. S-Adenosyl-L-methionine + 2-Methoxy-6-all-trans-polyprenyl-1,4-benzoquinol <=> S-Adenosyl-L-homocysteine + 5-Methoxy-2-methyl-3-(all-trans-polyprenyl)benzene-1,4-diol (R09737, EC 2.1.1.201). Catalysed by 2-methoxy-6-polyprenyl-1,4-benzoquinol methylase: COQ5 (110592500).
7) 5-Methoxy-2-methyl-3-(all-trans-polyprenyl)benzene-1,4-diol => 2-Polyprenyl-3-methyl-6-methoxy-1,4-benzoquinone. Reaction R13456. No gene is listed for this step.
8) 2-Polyprenyl-3-methyl-6-methoxy-1,4-benzoquinone => 2-Polyprenyl-3-methyl-5-hydroxy-6-methoxy-1,4-benzoquinone. 2-Polyprenyl-3-methyl-6-methoxy-1,4-benzoquinone + NADH + Oxygen <=> 2-Polyprenyl-3-methyl-5-hydroxy-6-methoxy-1,4-benzoquinone + NAD+ + H2O (R13408, EC 1.14.13.253). Catalysed by 3-demethoxyubiquinone 3-hydroxylase (NADH): COQ7 (110587979).
9) 2-Polyprenyl-3-methyl-5-hydroxy-6-methoxy-1,4-benzoquinone => Ubiquinone. 2-Polyprenyl-3-methyl-5-hydroxy-6-methoxy-1,4-benzoquinone + S-Adenosyl-L-methionine <=> Ubiquinone + S-Adenosyl-L-homocysteine (R08781, EC 2.1.1.64). Catalysed by polyprenyldihydroxybenzoate methyltransferase / 3-demethylubiquinol 3-O-methyltransferase: COQ3.

Ascorbate biosynthesis, animals, glucose-1P => ascorbate (module M00129, complete in this genome):
1) D-Glucose 1-phosphate => UDP-glucose. UTP + D-Glucose 1-phosphate <=> Diphosphate + UDP-glucose (R00289, EC 2.7.7.9). Catalysed by UTP--glucose-1-phosphate uridylyltransferase: UGP2 (110588766).
2) UDP-glucose => UDP-glucuronate. UDP-glucose + H2O + 2 NAD+ <=> UDP-glucuronate + 2 NADH + 2 H+ (R00286, EC 1.1.1.22). Catalysed by UDPglucose 6-dehydrogenase: UGDH (110590749).
3) UDP-glucuronate => beta-D-Glucuronoside. UDP-glucuronate + ROH <=> UDP + beta-D-Glucuronoside (R01383, EC 2.4.1.17). Catalysed by glucuronosyltransferase: 110570878, 110591360, 110591405, 110591531.
4) beta-D-Glucuronoside => D-Glucuronate. H2O + beta-D-Glucuronoside <=> D-Glucuronate + Alcohol (R01478, EC 3.2.1.31). Catalysed by beta-glucuronidase: GUSB (110589832).
5) D-Glucuronate => L-Gulonate. L-Gulonate + NADP+ <=> D-Glucuronate + NADPH + H+ (R01481, EC 1.1.1.2). Catalysed by alcohol dehydrogenase (NADP+): AKR1A1 (110575007).
6) L-Gulonate => L-Gulono-1,4-lactone. L-Gulono-1,4-lactone + H2O <=> L-Gulonate (R02933, EC 3.1.1.17). Catalysed by gluconolactonase: RGN (110571057).
7) L-Gulono-1,4-lactone => Ascorbate. L-Gulono-1,4-lactone + Oxygen <=> L-xylo-Hexulonolactone + Hydrogen peroxide (R03184, EC 1.1.3.8). Catalysed by L-gulonolactone oxidase: 110588464, 123324322. Then: Ascorbate <=> L-xylo-Hexulonolactone (R00647). Non-enzymatic. Alternatively: L-Gulono-1,4-lactone + Oxygen <=> Ascorbate + Hydrogen peroxide (R10053, EC 1.1.3.8). Catalysed by L-gulonolactone oxidase: 110588464, 123324322.

Adenine ribonucleotide biosynthesis, IMP => ADP,ATP (module M00049, complete in this genome):
1) IMP => N6-(1,2-Dicarboxyethyl)-AMP. GTP + IMP + L-Aspartate <=> GDP + Orthophosphate + N6-(1,2-Dicarboxyethyl)-AMP (R01135, EC 6.3.4.4). Catalysed by adenylosuccinate synthase: ADSS1 (110571592), ADSS2 (110574074).
2) N6-(1,2-Dicarboxyethyl)-AMP => AMP. N6-(1,2-Dicarboxyethyl)-AMP <=> Fumarate + AMP (R01083, EC 4.3.2.2). Catalysed by adenylosuccinate lyase: ADSL (110578189).
3) AMP => ADP. ATP + AMP <=> 2 ADP (R00127, EC 2.7.4.3). Catalysed by adenylate kinase: AK5 (110570157), AK7 (110571552), AK4 (110571802), AK2 (110575221), AK1 (110581431), AK8 (110581621), 110594057; adenylate kinase: 110571909, 110577916, 110589199, AK6 (110591233); adenylate/nucleoside-diphosphate kinase: AK9 (110583308). Alternatively: Nucleoside triphosphate + AMP <=> NDP + ADP (R00333, EC 2.7.4.10). Catalysed by nucleoside-triphosphate--adenylate kinase: AK3 (110584365), 110591181.
4) ADP => ATP. ATP + NDP <=> ADP + Nucleoside triphosphate (R00331, EC 2.7.4.6). Catalysed by nucleoside-diphosphate kinase: NME7 (110574152), NME6 (110577655), 110579906, 110587553, NME3 (110587884), NME4 (110588062), 110592845, 110592846; adenylate/nucleoside-diphosphate kinase: AK9.

Pyrimidine ribonucleotide biosynthesis, UMP => UDP/UTP,CDP/CTP (module M00052, complete in this genome):
1) UMP <=> UDP. ATP + UMP <=> ADP + UDP (R00158, EC 2.7.4.14). Catalysed by UMP-CMP kinase: CMPK1 (110575032), 110581521, 110592648; UMP-CMP kinase 2, mitochondrial: CMPK2 (110587440).
2) UDP <=> UTP. ATP + UDP <=> ADP + UTP (R00156, EC 2.7.4.6). Catalysed by nucleoside-diphosphate kinase: NME7, NME6, 110579906, 110587553, NME3, NME4, 110592845, 110592846; adenylate/nucleoside-diphosphate kinase: AK9.
3) UTP => CTP. ATP + UTP + Ammonia <=> ADP + Orthophosphate + CTP (R00571, EC 6.3.4.2). Catalysed by CTP synthase: CTPS2 (110572565), CTPS1 (110574940). Alternatively: ATP + UTP + L-Glutamine + H2O <=> ADP + Orthophosphate + CTP + L-Glutamate (R00573, EC 6.3.4.2). Catalysed by CTP synthase: CTPS2, CTPS1.
4) CTP <=> CDP. ATP + CDP <=> ADP + CTP (R00570, EC 2.7.4.6). Catalysed by nucleoside-diphosphate kinase: NME7, NME6, 110579906, 110587553, NME3, NME4, 110592845, 110592846; adenylate/nucleoside-diphosphate kinase: AK9.

C1-unit interconversion, eukaryotes (module M00141, complete in this genome):
1) Tetrahydrofolate => 5,10-Methylenetetrahydrofolate. 5,10-Methylenetetrahydrofolate + Glycine + H2O <=> Tetrahydrofolate + L-Serine (R00945, EC 2.1.2.1). Catalysed by glycine hydroxymethyltransferase: SHMT2 (110577841), SHMT1 (110584447).
2) 5,10-Methylenetetrahydrofolate <=> 5,10-Methenyltetrahydrofolate. 5,10-Methylenetetrahydrofolate + NADP+ <=> 5,10-Methenyltetrahydrofolate + NADPH (R01220, EC 1.5.1.5). Catalysed by methylenetetrahydrofolate dehydrogenase (NADP+) / methenyltetrahydrofolate cyclohydrolase / formyltetrahydrofolate synthetase: MTHFD1 (110590611). Alternatively: 5,10-Methylenetetrahydrofolate + NAD+ <=> 5,10-Methenyltetrahydrofolate + NADH (R01218, EC 1.5.1.15). Catalysed by methylenetetrahydrofolate dehydrogenase(NAD+) / 5,10-methenyltetrahydrofolate cyclohydrolase: MTHFD2 (110588813), MTHFD2L (110591451).
3) 5,10-Methenyltetrahydrofolate <=> 10-Formyltetrahydrofolate. 5,10-Methenyltetrahydrofolate + H2O <=> 10-Formyltetrahydrofolate + H+ (R01655, EC 3.5.4.9). Catalysed by methylenetetrahydrofolate dehydrogenase (NADP+) / methenyltetrahydrofolate cyclohydrolase / formyltetrahydrofolate synthetase: MTHFD1; methylenetetrahydrofolate dehydrogenase(NAD+) / 5,10-methenyltetrahydrofolate cyclohydrolase: MTHFD2, MTHFD2L.
4) 10-Formyltetrahydrofolate => Tetrahydrofolate. Tetrahydrofolate + Formate + ATP <=> ADP + Orthophosphate + 10-Formyltetrahydrofolate (R00943, EC 6.3.4.3). Catalysed by methylenetetrahydrofolate dehydrogenase (NADP+) / methenyltetrahydrofolate cyclohydrolase / formyltetrahydrofolate synthetase: MTHFD1; monofunctional C1-tetrahydrofolate synthase, mitochondrial: MTHFD1L (110583063).

Coenzyme A biosynthesis, pantothenate => CoA (module M00120, complete in this genome):
1) Pantothenate => D-4'-Phosphopantothenate. ATP + Pantothenate <=> ADP + D-4'-Phosphopantothenate (R03018, EC 2.7.1.33). Catalysed by type II pantothenate kinase: PANK2 (110579684), PANK3 (110585425), PANK1 (110589145).
2) D-4'-Phosphopantothenate => (R)-4'-Phosphopantothenoyl-L-cysteine. ATP + D-4'-Phosphopantothenate + L-Cysteine <=> AMP + Diphosphate + (R)-4'-Phosphopantothenoyl-L-cysteine (R04230, EC 6.3.2.51). Catalysed by phosphopantothenate---cysteine ligase (ATP): PPCS (110574948).
3) (R)-4'-Phosphopantothenoyl-L-cysteine => Pantetheine 4'-phosphate. (R)-4'-Phosphopantothenoyl-L-cysteine <=> Pantetheine 4'-phosphate + CO2 (R03269, EC 4.1.1.36). Catalysed by phosphopantothenoylcysteine decarboxylase: PPCDC (110583910).
4) Pantetheine 4'-phosphate => Dephospho-CoA. ATP + Pantetheine 4'-phosphate <=> Diphosphate + Dephospho-CoA (R03035, EC 2.7.7.3). Catalysed by phosphopantetheine adenylyltransferase / dephospho-CoA kinase: COASY (110573225).
5) Dephospho-CoA => CoA. ATP + Dephospho-CoA <=> ADP + CoA (R00130, EC 2.7.1.24). Catalysed by phosphopantetheine adenylyltransferase / dephospho-CoA kinase: COASY.

Molybdenum cofactor biosynthesis, GTP => molybdenum cofactor (module M00880, complete in this genome):
1) GTP => (8S)-3',8-Cyclo-7,8-dihydroguanosine 5'-triphosphate. GTP + S-Adenosyl-L-methionine + Reduced acceptor <=> (8S)-3',8-Cyclo-7,8-dihydroguanosine 5'-triphosphate + 5'-Deoxyadenosine + L-Methionine + Acceptor (R09394, EC 4.1.99.22). Catalysed by GTP 3',8-cyclase / cyclic pyranopterin monophosphate synthase: MOCS1 (110582056).
2) (8S)-3',8-Cyclo-7,8-dihydroguanosine 5'-triphosphate => Precursor Z. (8S)-3',8-Cyclo-7,8-dihydroguanosine 5'-triphosphate + H2O <=> Precursor Z + Diphosphate (R11372, EC 4.6.1.17). Catalysed by GTP 3',8-cyclase / cyclic pyranopterin monophosphate synthase: MOCS1.
3) Precursor Z => Molybdopterin. Precursor Z + 2 Thiocarboxy-[sulfur-carrier protein] <=> Molybdopterin + 2 Sulfur-carrier protein (R09395, EC 2.8.1.12). Catalysed by molybdopterin synthase catalytic subunit: MOCS2 (110589970).
4) Molybdopterin => Adenylated molybdopterin. ATP + Molybdopterin <=> Diphosphate + Adenylated molybdopterin (R09726, EC 2.7.7.75). Catalysed by gephyrin: GPHN (110571712).
5) Adenylated molybdopterin => Molybdoenzyme molybdenum cofactor. Adenylated molybdopterin + Molybdate <=> Molybdoenzyme molybdenum cofactor + AMP + H2O (R09735, EC 2.10.1.1). Catalysed by gephyrin: GPHN.

Lipoic acid biosynthesis, animals and bacteria, octanoyl-ACP => dihydrolipoyl-H => dihydrolipoyl-E2 (module M00883, complete in this genome):
1) Octanoyl-[acp] => [Glycine cleavage system H]-N6-octanoyl-L-lysine. Octanoyl-[acp] + Glycine cleavage system H <=> [Glycine cleavage system H]-N6-octanoyl-L-lysine + Acyl-carrier protein (R12428, EC 2.3.1.181). Catalysed by lipoyl(octanoyl) transferase 2: LIPT2 (110593450).
2) [Glycine cleavage system H]-N6-octanoyl-L-lysine => Dihydrolipoylprotein. [Glycine cleavage system H]-N6-octanoyl-L-lysine + [Fe-S] cluster scaffold protein carrying a [4Fe-4S]2+ cluster + 2 S-Adenosyl-L-methionine + 2 Reduced [2Fe-2S] ferredoxin + 8 H+ <=> Dihydrolipoylprotein + [Fe-S] cluster scaffold protein + 2 Hydrogen sulfide + 4 Fe2+ + 2 L-Methionine + 2 5'-Deoxyadenosine + 2 Oxidized [2Fe-2S] ferredoxin (R12424, EC 2.8.1.8). Catalysed by lipoyl synthase: LIAS (110590779).
3) Dihydrolipoylprotein => Enzyme N6-(dihydrolipoyl)lysine. Dihydrolipoylprotein + Lipoyl-carrier protein E2 <=> Glycine cleavage system H + Enzyme N6-(dihydrolipoyl)lysine (R12432, EC 2.3.1.204). Catalysed by lipoyltransferase 1: LIPT1 (110590452).

Glutathione biosynthesis, glutamate => glutathione (module M00118, complete in this genome):
1) L-Glutamate => gamma-L-Glutamyl-L-cysteine. ATP + L-Glutamate + L-Cysteine <=> ADP + Orthophosphate + gamma-L-Glutamyl-L-cysteine (R00894, EC 6.3.2.2). Catalysed by glutamate---cysteine ligase catalytic subunit: GCLC (110582074); glutamate---cysteine ligase regulatory subunit: GCLM (110580452).
2) gamma-L-Glutamyl-L-cysteine => Glutathione. ATP + gamma-L-Glutamyl-L-cysteine + Glycine <=> ADP + Orthophosphate + Glutathione (R00497, EC 6.3.2.3). Catalysed by glutathione synthase: GSS (110579704).

De novo pyrimidine biosynthesis, glutamine (+ PRPP) => UMP (module M00051, partly present):
1) L-Glutamine => Carbamoyl phosphate. 2 ATP + L-Glutamine + HCO3- + H2O <=> 2 ADP + Orthophosphate + L-Glutamate + Carbamoyl phosphate (R00575, EC 6.3.5.5). Catalysed by carbamoyl-phosphate synthase / aspartate carbamoyltransferase / dihydroorotase: CAD (110587291).
2) Carbamoyl phosphate => N-Carbamoyl-L-aspartate. Carbamoyl phosphate + L-Aspartate <=> Orthophosphate + N-Carbamoyl-L-aspartate (R01397, EC 2.1.3.2). Catalysed by carbamoyl-phosphate synthase / aspartate carbamoyltransferase / dihydroorotase: CAD.
3) N-Carbamoyl-L-aspartate => (S)-Dihydroorotate. (S)-Dihydroorotate + H2O <=> N-Carbamoyl-L-aspartate (R01993, EC 3.5.2.3). Catalysed by carbamoyl-phosphate synthase / aspartate carbamoyltransferase / dihydroorotase: CAD.
4) (S)-Dihydroorotate => Orotate. (S)-Dihydroorotate + Quinone <=> Orotate + Hydroquinone (R01868, EC 1.3.5.2). Catalysed by dihydroorotate dehydrogenase: DHODH (110592255).
5) Orotate + 5-Phospho-alpha-D-ribose 1-diphosphate => Orotidine 5'-phosphate. Orotidine 5'-phosphate + Diphosphate <=> Orotate + 5-Phospho-alpha-D-ribose 1-diphosphate (R01870, EC 2.4.2.10). Catalysed by uridine monophosphate synthetase: UMPS (110582404).
6) Orotidine 5'-phosphate => UMP. Orotidine 5'-phosphate <=> UMP + CO2 (R00965, EC 4.1.1.23). Catalysed by uridine monophosphate synthetase: UMPS.

Heme biosynthesis, bacteria, glutamyl-tRNA => coproporphyrin III => heme (module M00926, partly present):
1) L-Glutamyl-tRNA(Glu) => (S)-4-Amino-5-oxopentanoate. Reaction R04109. No gene is listed for this step.
2) (S)-4-Amino-5-oxopentanoate => 5-Aminolevulinate. Reaction R02272. No gene is listed for this step.
3) 5-Aminolevulinate => Porphobilinogen. Reaction R00036 (ALAD), as in step 2 of module M00868.
4) Porphobilinogen => Hydroxymethylbilane. Reaction R00084 (HMBS), as in step 3 of module M00868.
5) Hydroxymethylbilane => Uroporphyrinogen III. Reaction R03165 (UROS), as in step 4 of module M00868.
6) Uroporphyrinogen III => Coproporphyrinogen III. Reaction R03197 (UROD), as in step 5 of module M00868.
7) Coproporphyrinogen III => Coproporphyrin III. Coproporphyrinogen III + 3 Oxygen <=> Coproporphyrin III + 3 Hydrogen peroxide (R04178, EC 1.3.3.15). Catalysed by protoporphyrinogen/coproporphyrinogen III oxidase: PPOX.
8) Coproporphyrin III => Fe-coproporphyrin III. Fe-coproporphyrin III + 2 H+ <=> Coproporphyrin III + Fe2+ (R11329, EC 4.99.1.9). Catalysed by protoporphyrin/coproporphyrin ferrochelatase: FECH.
9) Fe-coproporphyrin III => Heme. Reaction R11522. No gene is listed for this step.

NAD biosynthesis, aspartate => quinolinate => NAD (module M00115, partly present):
1) L-Aspartate => Iminoaspartate. L-Aspartate + NAD+ <=> Iminoaspartate + NADH + H+ (R07410, EC 1.4.1.21). Catalysed by aspartate dehydrogenase: ASPDH (110579231). Alternatively: L-Aspartate + NADP+ <=> Iminoaspartate + NADPH + H+ (R07407, EC 1.4.1.21). Catalysed by aspartate dehydrogenase: ASPDH.
2) Iminoaspartate => Quinolinate. Reaction R04292. No gene is listed for this step.
3) Quinolinate => Nicotinate D-ribonucleotide. Reaction R03348 (QPRT), as in step 7 of module M00912.
4) Nicotinate D-ribonucleotide => Deamino-NAD+. Reaction R03005 (NMNAT3, NMNAT2, NMNAT1, 110590785), as in step 8 of module M00912.
5) Deamino-NAD+ => NAD+. Reaction R00257 (NADSYN1), as in step 9 of module M00912.

Lipoic acid biosynthesis, plants and bacteria, octanoyl-ACP => dihydrolipoyl-E2/H (module M00881, partly present):
1) Octanoyl-[acp] => [Lipoyl-carrier protein E2]-N6-octanoyl-L-lysine. Octanoyl-[acp] + Lipoyl-carrier protein E2 <=> [Lipoyl-carrier protein E2]-N6-octanoyl-L-lysine + Acyl-carrier protein (R12427, EC 2.3.1.181). Catalysed by lipoyltransferase 1: LIPT1.
2) [Lipoyl-carrier protein E2]-N6-octanoyl-L-lysine => Enzyme N6-(dihydrolipoyl)lysine. [Lipoyl-carrier protein E2]-N6-octanoyl-L-lysine + [Fe-S] cluster scaffold protein carrying a [4Fe-4S]2+ cluster + 2 S-Adenosyl-L-methionine + 2 Reduced [2Fe-2S] ferredoxin + 8 H+ <=> Enzyme N6-(dihydrolipoyl)lysine + [Fe-S] cluster scaffold protein + 2 Hydrogen sulfide + 4 Fe2+ + 2 L-Methionine + 2 5'-Deoxyadenosine + 2 Oxidized [2Fe-2S] ferredoxin (R12423, EC 2.8.1.8). Catalysed by lipoyl synthase: LIAS.
3) From the substrate of step 1: Octanoyl-[acp] => [Glycine cleavage system H]-N6-octanoyl-L-lysine. Reaction R12428 (LIPT2), as in step 1 of module M00883.
4) [Glycine cleavage system H]-N6-octanoyl-L-lysine => Dihydrolipoylprotein. Reaction R12424 (LIAS), as in step 2 of module M00883.

Further reactions:
- L-Glutamate => L-Glutamyl-tRNA(Glu). tRNA(Glu) + L-Glutamate + ATP <=> L-Glutamyl-tRNA(Glu) + Diphosphate + AMP (R05578, EC 6.1.1.17). Catalysed by glutamyl-tRNA synthetase: EARS2 (110577519); bifunctional glutamyl/prolyl-tRNA synthetase: EPRS1 (110588188).
- Malonyl-[acp] methyl ester => 3-Ketoglutaryl-[acp] methyl ester. Malonyl-[acp] methyl ester + Malonyl-[acyl-carrier protein] <=> 3-Ketoglutaryl-[acp] methyl ester + CO2 + Acyl-carrier protein (R10115, EC 2.3.1.179). Catalysed by 3-oxoacyl-[acyl-carrier-protein] synthase II: OXSM (110570776).
- Glutaryl-[acp] methyl ester => 3-Ketopimeloyl-[acp] methyl ester. Glutaryl-[acp] methyl ester + Malonyl-[acyl-carrier protein] <=> 3-Ketopimeloyl-[acp] methyl ester + CO2 + Acyl-carrier protein (R10119, EC 2.3.1.179). Catalysed by 3-oxoacyl-[acyl-carrier-protein] synthase II: OXSM.
- Riboflavin => FMN. ATP + Riboflavin <=> ADP + FMN (R00549, EC 2.7.1.26). Catalysed by riboflavin kinase: RFK (110579717).
- FMN => FAD. ATP + FMN <=> Diphosphate + FAD (R00161, EC 2.7.7.2). Catalysed by FAD synthetase: FLAD1 (110573570).
- 5-Methoxy-2-methyl-3-(all-trans-polyprenyl)benzene-1,4-diol => 3-Demethylubiquinol. 5-Methoxy-2-methyl-3-(all-trans-polyprenyl)benzene-1,4-diol + Reduced acceptor + Oxygen <=> 3-Demethylubiquinol + Acceptor + H2O (R12067, EC 1.14.99.60). Catalysed by 3-demethoxyubiquinol 3-hydroxylase: COQ7.
- Cob(II)yrinate a,c diamide => Adenosyl cobyrinate a,c diamide. 2 ATP + 2 Cob(II)yrinate a,c diamide + [Reduced NADPH---hemoprotein reductase] <=> 2 Triphosphate + 2 Adenosyl cobyrinate a,c diamide + [Oxidized NADPH---hemoprotein reductase] (R12184, EC 2.5.1.17). Catalysed by cob(I)alamin adenosyltransferase: MMAB (110592491).
- D-Fructose 6-phosphate => D-Mannose 6-phosphate. D-Mannose 6-phosphate <=> D-Fructose 6-phosphate (R00772, EC 5.3.1.8). Catalysed by mannose-6-phosphate isomerase: MPI (110583839).
- D-Mannose 6-phosphate <=> D-Mannose 1-phosphate (R01818, EC 5.4.2.8). Catalysed by phosphomannomutase: PMM1 (110577954), PMM2 (110587898).
- D-Mannose 1-phosphate => GDP-mannose. GTP + D-Mannose 1-phosphate <=> Diphosphate + GDP-mannose (R00885, EC 2.7.7.13). Catalysed by mannose-1-phosphate guanylyltransferase: GMPPB (110577544), GMPPA (110591810).
- Dihydropteroate => Dihydrofolate. ATP + Dihydropteroate + L-Glutamate <=> ADP + Orthophosphate + Dihydrofolate (R02237, EC 6.3.2.17). Catalysed by folylpolyglutamate synthase: FPGS (110581342).
- Dihydrofolate <=> Tetrahydrofolate. Tetrahydrofolate + NAD+ <=> Dihydrofolate + NADH + H+ (R00936, EC 1.5.1.3). Catalysed by dihydrofolate reductase: DHFR (110589218).
- Dihydrofolate <=> Tetrahydrofolate. Tetrahydrofolate + NADP+ <=> Dihydrofolate + NADPH + H+ (R00939, EC 1.5.1.3). Catalysed by dihydrofolate reductase: DHFR.
- 2-Oxo-3-hydroxy-4-phosphobutanoate <=> O-Phospho-4-hydroxy-L-threonine. O-Phospho-4-hydroxy-L-threonine + 2-Oxoglutarate <=> 2-Oxo-3-hydroxy-4-phosphobutanoate + L-Glutamate (R05085, EC 2.6.1.52). Catalysed by phosphoserine aminotransferase: PSAT1 (110579720).
- Pyridoxine phosphate => Pyridoxal phosphate. Pyridoxine phosphate + Oxygen <=> Hydrogen peroxide + Pyridoxal phosphate (R00278, EC 1.4.3.5). Catalysed by pyridoxamine 5'-phosphate oxidase: PNPO (110592889).
- Thiamin monophosphate => Thiamine. Thiamin monophosphate + H2O <=> Thiamine + Orthophosphate (R02135, EC 3.1.3.1). Catalysed by alkaline phosphatase: ALPL (110574738), ALPI (110580696).
- Thiamine => Thiamin diphosphate. ATP + Thiamine <=> AMP + Thiamin diphosphate (R00619, EC 2.7.6.2). Catalysed by thiamine pyrophosphokinase: TPK1 (110582737).
- L-Valine <=> 3-Methyl-2-oxobutanoic acid. L-Valine + 2-Oxoglutarate <=> 3-Methyl-2-oxobutanoic acid + L-Glutamate (R01214, EC 2.6.1.42). Catalysed by branched-chain amino acid aminotransferase: BCAT2 (110572847), BCAT1 (110580974).
- 3-Aminopropanal => beta-Alanine. 3-Aminopropanal + NAD+ + H2O <=> beta-Alanine + NADH + H+ (R00904, EC 1.2.1.3). Catalysed by aldehyde dehydrogenase (NAD+): ALDH16A1 (110572872), ALDH1B1 (110581649), ALDH3A2 (110584464), ALDH2 (110588246).
- 7,8-Dihydroneopterin 3'-triphosphate => 7,8-Dihydroneopterin. 7,8-Dihydroneopterin 3'-triphosphate + 3 H2O <=> 7,8-Dihydroneopterin + 3 Orthophosphate (R04620, EC 3.1.3.1). Catalysed by alkaline phosphatase: ALPL, ALPI.
- Phylloquinol => Vitamin K1 epoxide. Gla protein + Vitamin K1 epoxide + H2O <=> Gla protein precursor + Phylloquinol + CO2 + Oxygen (R05144, EC 4.1.1.90). Catalysed by vitamin K-dependent gamma-carboxylase: GGCX (110587403).
- Vitamin K1 epoxide => Phylloquinone. Phylloquinone + Oxidized dithiothreitol + H2O <=> Vitamin K1 epoxide + Dithiothreitol (R03511, EC 1.17.4.4). Catalysed by vitamin-K-epoxide reductase (warfarin-sensitive): VKORC1L1 (110589734), VKORC1 (110589940).
- Phylloquinone => Phylloquinol. Phylloquinone + NADH + H+ <=> Phylloquinol + NAD+ (R03816, EC 1.6.5.2). Catalysed by NAD(P)H dehydrogenase (quinone): NQO1 (110594226).
- Heme => Heme O. Heme + H2O + trans,trans-Farnesyl diphosphate <=> Heme O + Diphosphate (R07411, EC 2.5.1.141). Catalysed by heme o synthase: 110584592.
- Heme O => Heme A. Heme O + H2O + 2 Acceptor <=> Heme A + 2 Reduced acceptor (R07412, EC 1.17.99.9). Catalysed by heme a synthase: COX15 (110589237).
- GTP => 7,8-Dihydroneopterin 3'-triphosphate. GTP + H2O <=> 7,8-Dihydroneopterin 3'-triphosphate + Formate (R00424, EC 3.5.4.16). Catalysed by GTP cyclohydrolase IA: GCH1 (110590616).
- 7,8-Dihydroneopterin 3'-triphosphate => 6-Pyruvoyltetrahydropterin. 7,8-Dihydroneopterin 3'-triphosphate <=> 6-Pyruvoyltetrahydropterin + Triphosphate (R04286, EC 4.2.3.12). Catalysed by 6-pyruvoyltetrahydropterin/6-carboxytetrahydropterin synthase: 110576930, PTS (110586387), 123325711.
- 6-Pyruvoyltetrahydropterin => Tetrahydrobiopterin. Tetrahydrobiopterin + 2 NADP+ <=> 6-Pyruvoyltetrahydropterin + 2 NADPH + 2 H+ (R08208, EC 1.1.1.153). Catalysed by sepiapterin reductase: SPR (110588819).
- Menaquinol => 2,3-Epoxymenaquinone. 2,3-Epoxymenaquinone + Gla protein + H2O <=> Menaquinol + Gla protein precursor + CO2 + Oxygen (R09991, EC 4.1.1.90). Catalysed by vitamin K-dependent gamma-carboxylase: GGCX.
- 2,3-Epoxymenaquinone => Menaquinone. 2,3-Epoxymenaquinone + Dithiothreitol <=> Menaquinone + Oxidized dithiothreitol + H2O (R09992, EC 1.17.4.4). Catalysed by vitamin-K-epoxide reductase (warfarin-sensitive): VKORC1L1, VKORC1.
- Menaquinone => Menaquinol. Menaquinone + H+ + NADH <=> Menaquinol + NAD+ (R02964, EC 1.6.5.2). Catalysed by NAD(P)H dehydrogenase (quinone): NQO1.
- NAD+ => NADP+. ATP + NAD+ <=> ADP + NADP+ (R00104, EC 2.7.1.23). Catalysed by NAD+ kinase: NADK (110574605), NADK2 (110586071).
- Dihydrofolate <=> Folate. Dihydrofolate + NAD+ <=> Folate + NADH + H+ (R02235, EC 1.5.1.3). Catalysed by dihydrofolate reductase: DHFR.
- Folate => Tetrahydrofolate. Tetrahydrofolate + 2 NAD+ <=> Folate + 2 NADH + 2 H+ (R00937, EC 1.5.1.3). Catalysed by dihydrofolate reductase: DHFR.
- Tetrahydrofolate <=> THF-L-glutamate. ATP + Tetrahydrofolate + L-Glutamate <=> ADP + Orthophosphate + THF-L-glutamate (R00942, EC 6.3.2.17). Catalysed by folylpolyglutamate synthase: FPGS.
- Folate => Tetrahydrofolate. Tetrahydrofolate + 2 NADP+ <=> Folate + 2 NADPH + 2 H+ (R00940, EC 1.5.1.3). Catalysed by dihydrofolate reductase: DHFR.
- Dihydrofolate <=> Folate. Dihydrofolate + NADP+ <=> Folate + NADPH + H+ (R02236, EC 1.5.1.3). Catalysed by dihydrofolate reductase: DHFR.
- Enzyme N6-(dihydrolipoyl)lysine <=> Enzyme N6-(lipoyl)lysine. Enzyme N6-(dihydrolipoyl)lysine + NAD+ <=> Enzyme N6-(lipoyl)lysine + NADH + H+ (R07618, EC 1.8.1.4). Catalysed by dihydrolipoyl dehydrogenase: DLD (110574264).
- beta-Carotene => Retinal. beta-Carotene + Oxygen <=> 2 Retinal (R00032, EC 1.13.11.63). Catalysed by beta-carotene 15,15'-dioxygenase: BCO1 (110594207).
- Pyridoxal <=> Pyridoxal phosphate. Pyridoxal phosphate + H2O <=> Pyridoxal + Orthophosphate (R00173, EC 3.1.3.74). Catalysed by pyridoxal phosphatase: PDXP (110578127); pyridoxal phosphate phosphatase PHOSPHO2: PHOSPHO2 (110592361).
- Pyridoxal <=> Pyridoxal phosphate. ATP + Pyridoxal <=> ADP + Pyridoxal phosphate (R00174, EC 2.7.1.35). Catalysed by pyridoxine kinase: PDXK (110571116).
- L-Methionine => S-Adenosyl-L-methionine. Orthophosphate + Diphosphate + S-Adenosyl-L-methionine <=> ATP + L-Methionine + H2O (R00177, EC 2.5.1.6). Catalysed by S-adenosylmethionine synthetase: MAT2A (110587404), MAT2B (110587869), MAT1A (110589271).
- Nicotinate => Nicotinate D-ribonucleotide. Nicotinate D-ribonucleotide + Diphosphate + ADP + Orthophosphate <=> Nicotinate + 5-Phospho-alpha-D-ribose 1-diphosphate + ATP + H2O + H+ (R01724, EC 6.3.4.21). Catalysed by nicotinate phosphoribosyltransferase: NAPRT (110578983).
- Cob(I)alamin => Cobamide coenzyme. ATP + Cob(I)alamin <=> Triphosphate + Cobamide coenzyme (R01492, EC 2.5.1.17). Catalysed by cob(I)alamin adenosyltransferase: MMAB.
- Pyridoxine <=> Pyridoxine phosphate. ATP + Pyridoxine <=> ADP + Pyridoxine phosphate (R01909, EC 2.7.1.35). Catalysed by pyridoxine kinase: PDXK.
- Pyridoxine <=> Pyridoxine phosphate. Pyridoxine + Orthophosphate <=> Pyridoxine phosphate + H2O (R01911, EC 3.1.3.74). Catalysed by pyridoxal phosphatase: PDXP; pyridoxal phosphate phosphatase PHOSPHO2: PHOSPHO2.
- Retinol <=> Retinal. Retinol + NAD+ <=> Retinal + NADH + H+ (R02124, EC 1.1.1.105). Catalysed by 17beta-estradiol 17-dehydrogenase / all-trans-retinol dehydrogenase (NAD+) / 3alpha(17beta)-hydroxysteroid dehydrogenase (NAD+): 110577830; all-trans-retinol dehydrogenase (NAD+): SDR16C5 (110578646).
- 3-(4-Hydroxyphenyl)pyruvate => Homogentisate. 3-(4-Hydroxyphenyl)pyruvate + Oxygen <=> Homogentisate + CO2 (R02521, EC 1.13.11.27). Catalysed by 4-hydroxyphenylpyruvate dioxygenase: HPD (110588310).
- L-Cysteine => [Enzyme]-S-sulfanylcysteine. [Enzyme]-cysteine + L-Cysteine <=> [Enzyme]-S-sulfanylcysteine + L-Alanine (R07460, EC 2.8.1.7). Catalysed by cysteine desulfurase: NFS1 (110579341).
- Retinol <=> Retinal. Retinol + NADP+ <=> Retinal + NADPH + H+ (R08379, EC 1.1.1.300). Catalysed by short-chain dehydrogenase/reductase 3: DHRS3 (110574679); retinol dehydrogenase 11: RDH11 (110571411); retinol dehydrogenase 12: RDH12 (110571412); retinol dehydrogenase 13: RDH13 (110573615).
- 7,8-Dihydrobiopterin => Tetrahydrobiopterin. Tetrahydrobiopterin + NADP+ <=> 7,8-Dihydrobiopterin + NADPH + H+ (R11765, EC 1.5.1.3). Catalysed by dihydrofolate reductase: DHFR.
- THF-polyglutamate <=> THF-polyglutamate. ATP + THF-polyglutamate(n) + L-Glutamate <=> ADP + Orthophosphate + THF-polyglutamate(n+1) (R04241, EC 6.3.2.17). Catalysed by folylpolyglutamate synthase: FPGS.
- THF-polyglutamate => Tetrahydrofolate. THF-polyglutamate + (n-1) H2O <=> Tetrahydrofolate + (n-1) L-Glutamate (R04242, EC 3.4.19.9). Catalysed by gamma-glutamyl hydrolase: GGH (110578663).

Modules complete in this genome:
- Ubiquinone biosynthesis, eukaryotes, 4-hydroxybenzoate + polyprenyl-PP => ubiquinone (M00128)
- Ascorbate biosynthesis, animals, glucose-1P => ascorbate (M00129)
- Adenine ribonucleotide biosynthesis, IMP => ADP,ATP (M00049)
- Pyrimidine ribonucleotide biosynthesis, UMP => UDP/UTP,CDP/CTP (M00052)
- C1-unit interconversion, eukaryotes (M00141)
- Glutathione biosynthesis, glutamate => glutathione (M00118)
- Coenzyme A biosynthesis, pantothenate => CoA (M00120)
- Heme biosynthesis, animals and fungi, glycine => heme (M00868)
- Tetrahydrobiopterin biosynthesis, GTP => BH4 (M00842)
- Lipoic acid biosynthesis, eukaryotes, octanoyl-ACP => dihydrolipoyl-H (M00882)
- Lipoic acid biosynthesis, animals and bacteria, octanoyl-ACP => dihydrolipoyl-H => dihydrolipoyl-E2 (M00883)
- Molybdenum cofactor biosynthesis, GTP => molybdenum cofactor (M00880)
- NAD biosynthesis, tryptophan => quinolinate => NAD (M00912)
